Metabolic pathways - Mycoavidus cysteinexigens (part 3 of 5)
KEGG pathway mcys01100
Organism: Mycoavidus cysteinexigens (Prokaryotes > Bacteria > Betaproteobacteria > Mycoavidus)
Derived from the reference map by orthology, which does not show that the pathway is active here.

Citrate cycle (TCA cycle, Krebs cycle) (module M00009, partly present)
5. [Dihydrolipoyllysine-residue succinyltransferase] S-succinyldihydrolipoyllysine => Succinyl-CoA + Enzyme N6-(dihydrolipoyl)lysine. Succinyl-CoA + Enzyme N6-(dihydrolipoyl)lysine <=> CoA + [Dihydrolipoyllysine-residue succinyltransferase] S-succinyldihydrolipoyllysine (R02570, EC 2.3.1.61). Catalysed by 2-oxoglutarate dehydrogenase E2 component (dihydrolipoamide succinyltransferase): MCB1EB_1093.
6. Enzyme N6-(dihydrolipoyl)lysine <=> Enzyme N6-(lipoyl)lysine. Enzyme N6-(dihydrolipoyl)lysine + NAD+ <=> Enzyme N6-(lipoyl)lysine + NADH + H+ (R07618, EC 1.8.1.4). Catalysed by dihydrolipoyl dehydrogenase: MCB1EB_1092, MCB1EB_1174.
7. Succinyl-CoA <=> Succinate. ATP + Succinate + CoA <=> ADP + Orthophosphate + Succinyl-CoA (R00405, EC 6.2.1.5). Catalysed by succinyl-CoA synthetase alpha subunit: MCB1EB_1980; succinyl-CoA synthetase beta subunit: MCB1EB_1981.
8. Succinate <=> Fumarate. Quinone + Succinate <=> Hydroquinone + Fumarate (R02164, EC 1.3.5.1). Catalysed by succinate dehydrogenase flavoprotein subunit: MCB1EB_1868; succinate dehydrogenase iron-sulfur subunit: MCB1EB_1867; succinate dehydrogenase membrane anchor subunit: MCB1EB_1869.
9. Fumarate <=> (S)-Malate. (S)-Malate <=> Fumarate + H2O (R01082, EC 4.2.1.2). Catalysed by fumarate hydratase, class II: MCB1EB_0040.
10. (S)-Malate <=> Oxaloacetate. (S)-Malate + NAD+ <=> Oxaloacetate + NADH + H+ (R00342, EC 1.1.1.37). Catalysed by malate dehydrogenase: MCB1EB_1873.

Tetrahydrofolate biosynthesis, GTP => THF (module M00126, partly present)
1. GTP <=> Formamidopyrimidine nucleoside triphosphate. Reaction R00428 (MCB1EB_1000), as in step 1 of module M00988.
2. Formamidopyrimidine nucleoside triphosphate <=> 2,5-Diaminopyrimidine nucleoside triphosphate. Reaction R05046 (MCB1EB_1000), as in step 2 of module M00988.
3. 2,5-Diaminopyrimidine nucleoside triphosphate <=> 2,5-Diamino-6-(5'-triphosphoryl-3',4'-trihydroxy-2'-oxopentyl)-amino-4-oxopyrimidine. Reaction R05048 (MCB1EB_1000), as in step 3 of module M00988.
4. 2,5-Diamino-6-(5'-triphosphoryl-3',4'-trihydroxy-2'-oxopentyl)-amino-4-oxopyrimidine <=> 7,8-Dihydroneopterin 3'-triphosphate. Reaction R04639 (MCB1EB_1000), as in step 4 of module M00988.
5. 7,8-Dihydroneopterin 3'-triphosphate <=> Dihydroneopterin phosphate. 7,8-Dihydroneopterin 3'-triphosphate + H2O <=> Dihydroneopterin phosphate + Diphosphate (R04638, EC 3.6.1.67). Catalysed by dihydroneopterin triphosphate diphosphatase: MCB1EB_0361.
6. Dihydroneopterin phosphate <=> 7,8-Dihydroneopterin. Reaction R04621. No gene is listed for this step.
7. 7,8-Dihydroneopterin <=> 6-(Hydroxymethyl)-7,8-dihydropterin. 7,8-Dihydroneopterin <=> Glycolaldehyde + 6-(Hydroxymethyl)-7,8-dihydropterin (R03504, EC 4.1.2.25). Catalysed by 7,8-dihydroneopterin aldolase/epimerase/oxygenase: MCB1EB_0087.
8. 6-(Hydroxymethyl)-7,8-dihydropterin <=> 6-Hydroxymethyl-7,8-dihydropterin diphosphate. Reaction R03503. No gene is listed for this step.
9. From the product of step 7: 6-(Hydroxymethyl)-7,8-dihydropterin <=> Dihydropteroate. 6-(Hydroxymethyl)-7,8-dihydropterin + 4-Aminobenzoate <=> Dihydropteroate + H2O (R03066, EC 2.5.1.15). Catalysed by dihydropteroate synthase: MCB1EB_2068.
10. From the product of step 8: 6-Hydroxymethyl-7,8-dihydropterin diphosphate <=> Dihydropteroate. 6-Hydroxymethyl-7,8-dihydropterin diphosphate + 4-Aminobenzoate <=> Diphosphate + Dihydropteroate (R03067, EC 2.5.1.15). Catalysed by dihydropteroate synthase: MCB1EB_2068.
11. Dihydropteroate <=> Dihydrofolate. ATP + Dihydropteroate + L-Glutamate <=> ADP + Orthophosphate + Dihydrofolate (R02237, EC 6.3.2.12, 6.3.2.17). Catalysed by dihydrofolate synthase / folylpolyglutamate synthase: MCB1EB_1857.
12. Dihydrofolate <=> Tetrahydrofolate. Tetrahydrofolate + NAD+ <=> Dihydrofolate + NADH + H+ (R00936, EC 1.5.1.3). Catalysed by dihydrofolate reductase: MCB1EB_0845. Alternatively: Tetrahydrofolate + NADP+ <=> Dihydrofolate + NADPH + H+ (R00939, EC 1.5.1.3). Catalysed by dihydrofolate reductase: MCB1EB_0845.

Reductive pentose phosphate cycle (Calvin cycle) (module M00165, partly present)
1. CO2 + D-Ribulose 1,5-bisphosphate <=> 3-Phospho-D-glycerate. Reaction R00024. No gene is listed for this step.
2. 3-Phospho-D-glycerate <=> 3-Phospho-D-glyceroyl phosphate. ATP + 3-Phospho-D-glycerate <=> ADP + 3-Phospho-D-glyceroyl phosphate (R01512, EC 2.7.2.3). Catalysed by phosphoglycerate kinase: MCB1EB_1970.
3. 3-Phospho-D-glyceroyl phosphate <=> D-Glyceraldehyde 3-phosphate. D-Glyceraldehyde 3-phosphate + Orthophosphate + NAD+ <=> 3-Phospho-D-glyceroyl phosphate + NADH + H+ (R01061, EC 1.2.1.12). Catalysed by glyceraldehyde 3-phosphate dehydrogenase (phosphorylating): MCB1EB_2008.
4. D-Glyceraldehyde 3-phosphate <=> Glycerone phosphate (R01015, EC 5.3.1.1). Catalysed by triosephosphate isomerase (TIM): MCB1EB_1694.
5. D-Glyceraldehyde 3-phosphate + Glycerone phosphate <=> D-Fructose 1,6-bisphosphate. D-Fructose 1,6-bisphosphate <=> Glycerone phosphate + D-Glyceraldehyde 3-phosphate (R01068, EC 4.1.2.13). Catalysed by fructose-bisphosphate aldolase, class II: MCB1EB_1969.
6. D-Fructose 1,6-bisphosphate <=> D-Fructose 6-phosphate. D-Fructose 1,6-bisphosphate + H2O <=> D-Fructose 6-phosphate + Orthophosphate (R00762, EC 3.1.3.11). Catalysed by fructose-1,6-bisphosphatase I: MCB1EB_0695.
7. D-Fructose 6-phosphate + D-Glyceraldehyde 3-phosphate <=> D-Erythrose 4-phosphate + D-Xylulose 5-phosphate. Reaction R01067 (MCB1EB_2009), as in step 1 of module M00007.
8. D-Erythrose 4-phosphate + Glycerone phosphate <=> Sedoheptulose 1,7-bisphosphate. Sedoheptulose 1,7-bisphosphate <=> Glycerone phosphate + D-Erythrose 4-phosphate (R01829, EC 4.1.2.13). Catalysed by fructose-bisphosphate aldolase, class II: MCB1EB_1969.
9. From the product of step 7: D-Erythrose 4-phosphate + D-Fructose 6-phosphate <=> Sedoheptulose 7-phosphate + D-Glyceraldehyde 3-phosphate. Reaction R08575 (MCB1EB_0504, MCB1EB_0992), as in step 2 of module M00007.
10. From the product of step 8: Sedoheptulose 1,7-bisphosphate <=> Sedoheptulose 7-phosphate. Reaction R01845. No gene is listed for this step.
11. Sedoheptulose 7-phosphate + D-Glyceraldehyde 3-phosphate <=> D-Ribose 5-phosphate + D-Xylulose 5-phosphate. Reaction R01641 (MCB1EB_2009), as in step 3 of module M00007.
12. D-Ribose 5-phosphate <=> D-Ribulose 5-phosphate. Reaction R01056 (MCB1EB_1405), as in step 5 of module M00007.
13. From the product of step 11: D-Xylulose 5-phosphate <=> D-Ribulose 5-phosphate. Reaction R01529 (MCB1EB_0350), as in step 4 of module M00007.
14. D-Ribulose 5-phosphate <=> D-Ribulose 1,5-bisphosphate. Reaction R01523. No gene is listed for this step.

KDO2-lipid A biosynthesis, Raetz pathway, LpxL-LpxM type (module M00060, partly present)
1. UDP-N-acetyl-alpha-D-glucosamine <=> UDP-3-O-(3-hydroxytetradecanoyl)-N-acetylglucosamine. (3R)-3-Hydroxytetradecanoyl-[acyl-carrier protein] + UDP-N-acetyl-alpha-D-glucosamine <=> Acyl-carrier protein + UDP-3-O-(3-hydroxytetradecanoyl)-N-acetylglucosamine (R04567, EC 2.3.1.129). Catalysed by UDP-N-acetylglucosamine acyltransferase: MCB1EB_0861.
2. UDP-3-O-(3-hydroxytetradecanoyl)-N-acetylglucosamine <=> UDP-3-O-(3-hydroxytetradecanoyl)-D-glucosamine. UDP-3-O-(3-hydroxytetradecanoyl)-N-acetylglucosamine + H2O <=> UDP-3-O-(3-hydroxytetradecanoyl)-D-glucosamine + Acetate (R04587, EC 3.5.1.108). Catalysed by UDP-3-O-[3-hydroxymyristoyl] N-acetylglucosamine deacetylase: MCB1EB_2036.
3. UDP-3-O-(3-hydroxytetradecanoyl)-D-glucosamine <=> UDP-2,3-bis(3-hydroxytetradecanoyl)glucosamine. UDP-3-O-(3-hydroxytetradecanoyl)-D-glucosamine + (3R)-3-Hydroxytetradecanoyl-[acyl-carrier protein] <=> UDP-2,3-bis(3-hydroxytetradecanoyl)glucosamine + Acyl-carrier protein (R04550, EC 2.3.1.191). Catalysed by UDP-3-O-[3-hydroxymyristoyl] glucosamine N-acyltransferase: MCB1EB_0859.
4. UDP-2,3-bis(3-hydroxytetradecanoyl)glucosamine <=> Lipid X. UDP-2,3-bis(3-hydroxytetradecanoyl)glucosamine + H2O <=> UMP + Lipid X (R04549, EC 3.6.1.54). Catalysed by UDP-2,3-diacylglucosamine hydrolase: MCB1EB_1082.
5. UDP-2,3-bis(3-hydroxytetradecanoyl)glucosamine + Lipid X <=> Lipid A disaccharide. UDP-2,3-bis(3-hydroxytetradecanoyl)glucosamine + Lipid X <=> UDP + Lipid A disaccharide (R04606, EC 2.4.1.182). Catalysed by lipid-A-disaccharide synthase: MCB1EB_0862.
6. Lipid A disaccharide <=> 2,3,2'3'-Tetrakis(3-hydroxytetradecanoyl)-D-glucosaminyl-1,6-beta-D-glucosamine 1,4'-bisphosphate. ATP + Lipid A disaccharide <=> ADP + 2,3,2'3'-Tetrakis(3-hydroxytetradecanoyl)-D-glucosaminyl-1,6-beta-D-glucosamine 1,4'-bisphosphate (R04657, EC 2.7.1.130). Catalysed by tetraacyldisaccharide 4'-kinase: MCB1EB_2149.
7. 2,3,2'3'-Tetrakis(3-hydroxytetradecanoyl)-D-glucosaminyl-1,6-beta-D-glucosamine 1,4'-bisphosphate <=> 3-Deoxy-D-manno-octulosonyl-lipid IV(A). 2,3,2'3'-Tetrakis(3-hydroxytetradecanoyl)-D-glucosaminyl-1,6-beta-D-glucosamine 1,4'-bisphosphate + CMP-3-deoxy-D-manno-octulosonate <=> 3-Deoxy-D-manno-octulosonyl-lipid IV(A) + CMP (R04658, EC 2.4.99.12). Catalysed by 3-deoxy-D-manno-octulosonic-acid transferase: MCB1EB_1777.
8. 3-Deoxy-D-manno-octulosonyl-lipid IV(A) <=> KDO2-lipid IVA. 3-Deoxy-D-manno-octulosonyl-lipid IV(A) + CMP-3-deoxy-D-manno-octulosonate <=> KDO2-lipid IVA + CMP (R05074, EC 2.4.99.13). Catalysed by 3-deoxy-D-manno-octulosonic-acid transferase: MCB1EB_1777.
9. KDO2-lipid IVA <=> Lauroyl-KDO2-lipid IV(A). Dodecanoyl-[acyl-carrier protein] + KDO2-lipid IVA <=> Lauroyl-KDO2-lipid IV(A) + Acyl-carrier protein (R05146, EC 2.3.1.241). Catalysed by Kdo2-lipid IVA lauroyltransferase/acyltransferase: MCB1EB_0074.
10. Lauroyl-KDO2-lipid IV(A) <=> KDO2-lipid A. Reaction R05075. No gene is listed for this step.

Methionine biosynthesis, aspartate => homoserine => methionine (module M00017, partly present)
1. L-Aspartate <=> 4-Phospho-L-aspartate. Reaction R00480 (MCB1EB_1070), as in step 1 of module M00016.
2. 4-Phospho-L-aspartate <=> L-Aspartate 4-semialdehyde. Reaction R02291 (MCB1EB_1863), as in step 2 of module M00016.
3. L-Aspartate 4-semialdehyde <=> L-Homoserine. Reaction R01773 (MCB1EB_1877), as in step 3 of module M00018. Alternatively: Reaction R01775 (MCB1EB_1877), as in step 3 of module M00018.
4. L-Homoserine <=> O-Succinyl-L-homoserine. Succinyl-CoA + L-Homoserine <=> CoA + O-Succinyl-L-homoserine (R01777, EC 2.3.1.46). Catalysed by homoserine O-acetyltransferase/O-succinyltransferase: MCB1EB_2273.
5. O-Succinyl-L-homoserine <=> L-Cystathionine. Reaction R03260. No gene is listed for this step.
6. From the product of step 3: L-Homoserine <=> O-Phospho-L-homoserine. Reaction R01771 (MCB1EB_0967), as in step 4 of module M00018.
7. O-Phospho-L-homoserine <=> L-Cystathionine. Reaction R13363. No gene is listed for this step.
8. L-Cystathionine <=> L-Homocysteine. L-Cystathionine + H2O <=> L-Homocysteine + Ammonia + Pyruvate (R01286, EC 4.4.1.13). Catalysed by cysteine-S-conjugate beta-lyase: MCB1EB_1401.
9. L-Homocysteine <=> L-Methionine. 5-Methyltetrahydrofolate + L-Homocysteine <=> Tetrahydrofolate + L-Methionine (R00946, EC 2.1.1.13). Catalysed by 5-methyltetrahydrofolate--homocysteine methyltransferase: MCB1EB_2205, MCB1EB_2206. Alternatively: 5-Methyltetrahydropteroyltri-L-glutamate + L-Homocysteine <=> Tetrahydropteroyltri-L-glutamate + L-Methionine (R04405, EC 2.1.1.14). Catalysed by 5-methyltetrahydropteroyltriglutamate--homocysteine methyltransferase: MCB1EB_0803.

Pimeloyl-ACP biosynthesis, BioC-BioH pathway, malonyl-ACP => pimeloyl-ACP (module M00572, partly present)
1. Malonyl-[acyl-carrier protein] <=> Malonyl-[acp] methyl ester. S-Adenosyl-L-methionine + Malonyl-[acyl-carrier protein] <=> S-Adenosyl-L-homocysteine + Malonyl-[acp] methyl ester (R09543, EC 2.1.1.197). Catalysed by malonyl-CoA O-methyltransferase: MCB1EB_2133.
2. Malonyl-[acp] methyl ester <=> 3-Ketoglutaryl-[acp] methyl ester. Malonyl-[acp] methyl ester + Malonyl-[acyl-carrier protein] <=> 3-Ketoglutaryl-[acp] methyl ester + CO2 + Acyl-carrier protein (R10115, EC 2.3.1.179, 2.3.1.41). Catalysed by 3-oxoacyl-[acyl-carrier-protein] synthase I: MCB1EB_1190; 3-oxoacyl-[acyl-carrier-protein] synthase II: MCB1EB_0640.
3. 3-Ketoglutaryl-[acp] methyl ester <=> 3-Hydroxyglutaryl-[acp] methyl ester. 3-Ketoglutaryl-[acp] methyl ester + NADPH + H+ <=> 3-Hydroxyglutaryl-[acp] methyl ester + NADP+ (R10116, EC 1.1.1.100). Catalysed by 3-oxoacyl-[acyl-carrier protein] reductase: MCB1EB_0638, MCB1EB_1192.
4. 3-Hydroxyglutaryl-[acp] methyl ester <=> Enoylglutaryl-[acp] methyl ester. 3-Hydroxyglutaryl-[acp] methyl ester <=> Enoylglutaryl-[acp] methyl ester + H2O (R10117, EC 4.2.1.59). Catalysed by 3-hydroxyacyl-[acyl-carrier-protein] dehydratase: MCB1EB_0860.
5. Enoylglutaryl-[acp] methyl ester <=> Glutaryl-[acp] methyl ester. Enoylglutaryl-[acp] methyl ester + NADPH + H+ <=> Glutaryl-[acp] methyl ester + NADP+ (R10118, EC 1.3.1.10). Catalysed by enoyl-[acyl-carrier protein] reductase I: MCB1EB_1241.
6. Glutaryl-[acp] methyl ester <=> 3-Ketopimeloyl-[acp] methyl ester. Glutaryl-[acp] methyl ester + Malonyl-[acyl-carrier protein] <=> 3-Ketopimeloyl-[acp] methyl ester + CO2 + Acyl-carrier protein (R10119, EC 2.3.1.179, 2.3.1.41). Catalysed by 3-oxoacyl-[acyl-carrier-protein] synthase I: MCB1EB_1190; 3-oxoacyl-[acyl-carrier-protein] synthase II: MCB1EB_0640.
7. 3-Ketopimeloyl-[acp] methyl ester <=> 3-Hydroxypimeloyl-[acp] methyl ester. 3-Ketopimeloyl-[acp] methyl ester + NADPH + H+ <=> 3-Hydroxypimeloyl-[acp] methyl ester + NADP+ (R10120, EC 1.1.1.100). Catalysed by 3-oxoacyl-[acyl-carrier protein] reductase: MCB1EB_0638, MCB1EB_1192.
8. 3-Hydroxypimeloyl-[acp] methyl ester <=> Enoylpimeloyl-[acp] methyl ester. 3-Hydroxypimeloyl-[acp] methyl ester <=> Enoylpimeloyl-[acp] methyl ester + H2O (R10121, EC 4.2.1.59). Catalysed by 3-hydroxyacyl-[acyl-carrier-protein] dehydratase: MCB1EB_0860.
9. Enoylpimeloyl-[acp] methyl ester <=> Pimeloyl-[acyl-carrier protein] methyl ester. Enoylpimeloyl-[acp] methyl ester + NADPH + H+ <=> Pimeloyl-[acyl-carrier protein] methyl ester + NADP+ (R10122, EC 1.3.1.10). Catalysed by enoyl-[acyl-carrier protein] reductase I: MCB1EB_1241.
10. Pimeloyl-[acyl-carrier protein] methyl ester <=> Pimeloyl-[acyl-carrier protein]. Reaction R09725. No gene is listed for this step.

Riboflavin biosynthesis, plants and bacteria, GTP => riboflavin/FMN/FAD (module M00125, partly present)
1. GTP <=> 2,5-Diamino-6-(5-phospho-D-ribosylamino)pyrimidin-4(3H)-one. GTP + 4 H2O <=> Formate + 2,5-Diamino-6-(5-phospho-D-ribosylamino)pyrimidin-4(3H)-one + 2 Orthophosphate (R00425, EC 3.5.4.25). Catalysed by 3,4-dihydroxy 2-butanone 4-phosphate synthase / GTP cyclohydrolase II: MCB1EB_0150.
2. 2,5-Diamino-6-(5-phospho-D-ribosylamino)pyrimidin-4(3H)-one <=> 5-Amino-6-(5'-phosphoribosylamino)uracil. 2,5-Diamino-6-(5-phospho-D-ribosylamino)pyrimidin-4(3H)-one + H2O <=> 5-Amino-6-(5'-phosphoribosylamino)uracil + Ammonia (R03459, EC 3.5.4.26). Catalysed by diaminohydroxyphosphoribosylaminopyrimidine deaminase / 5-amino-6-(5-phosphoribosylamino)uracil reductase: MCB1EB_0152.
3. 5-Amino-6-(5'-phosphoribosylamino)uracil <=> 5-Amino-6-(5'-phospho-D-ribitylamino)uracil. 5-Amino-6-(5'-phospho-D-ribitylamino)uracil + NADP+ <=> 5-Amino-6-(5'-phosphoribosylamino)uracil + NADPH + H+ (R03458, EC 1.1.1.193). Catalysed by diaminohydroxyphosphoribosylaminopyrimidine deaminase / 5-amino-6-(5-phosphoribosylamino)uracil reductase: MCB1EB_0152.
4. 5-Amino-6-(5'-phospho-D-ribitylamino)uracil <=> 5-Amino-6-(1-D-ribitylamino)uracil. Reaction R07280. No gene is listed for this step.
5. New starting compound: D-Ribulose 5-phosphate <=> L-3,4-Dihydroxybutan-2-one 4-phosphate. D-Ribulose 5-phosphate <=> L-3,4-Dihydroxybutan-2-one 4-phosphate + Formate (R07281, EC 4.1.99.12). Catalysed by 3,4-dihydroxy 2-butanone 4-phosphate synthase / GTP cyclohydrolase II: MCB1EB_0150.
6. 5-Amino-6-(1-D-ribitylamino)uracil + L-3,4-Dihydroxybutan-2-one 4-phosphate <=> 6,7-Dimethyl-8-(D-ribityl)lumazine. 5-Amino-6-(1-D-ribitylamino)uracil + L-3,4-Dihydroxybutan-2-one 4-phosphate <=> 6,7-Dimethyl-8-(D-ribityl)lumazine + 2 H2O + Orthophosphate (R04457, EC 2.5.1.78). Catalysed by 6,7-dimethyl-8-ribityllumazine synthase: MCB1EB_0149.
7. 6,7-Dimethyl-8-(D-ribityl)lumazine <=> Riboflavin. 2 6,7-Dimethyl-8-(D-ribityl)lumazine <=> Riboflavin + 5-Amino-6-(1-D-ribitylamino)uracil (R00066, EC 2.5.1.9). Catalysed by riboflavin synthase: MCB1EB_0151.
8. Riboflavin <=> FMN. ATP + Riboflavin <=> ADP + FMN (R00549, EC 2.7.1.26). Catalysed by riboflavin kinase / FMN adenylyltransferase: MCB1EB_2028.
9. FMN <=> FAD. ATP + FMN <=> Diphosphate + FAD (R00161, EC 2.7.7.2). Catalysed by riboflavin kinase / FMN adenylyltransferase: MCB1EB_2028.

C5 isoprenoid biosynthesis, non-mevalonate pathway (module M00096, partly present)
1. D-Glyceraldehyde 3-phosphate + Pyruvate <=> 1-Deoxy-D-xylulose 5-phosphate. Pyruvate + D-Glyceraldehyde 3-phosphate <=> 1-Deoxy-D-xylulose 5-phosphate + CO2 (R05636, EC 2.2.1.7). Catalysed by 1-deoxy-D-xylulose-5-phosphate synthase: MCB1EB_0999.
2. 1-Deoxy-D-xylulose 5-phosphate <=> 2-C-Methyl-D-erythritol 4-phosphate. 2-C-Methyl-D-erythritol 4-phosphate + NADP+ <=> 1-Deoxy-D-xylulose 5-phosphate + NADPH + H+ (R05688, EC 1.1.1.267). Catalysed by 1-deoxy-D-xylulose-5-phosphate reductoisomerase: MCB1EB_0856.
3. 2-C-Methyl-D-erythritol 4-phosphate <=> 4-(Cytidine 5'-diphospho)-2-C-methyl-D-erythritol. 2-C-Methyl-D-erythritol 4-phosphate + CTP <=> 4-(Cytidine 5'-diphospho)-2-C-methyl-D-erythritol + Diphosphate (R05633, EC 2.7.7.60). Catalysed by 2-C-methyl-D-erythritol 4-phosphate cytidylyltransferase: MCB1EB_0901.
4. 4-(Cytidine 5'-diphospho)-2-C-methyl-D-erythritol <=> 2-Phospho-4-(cytidine 5'-diphospho)-2-C-methyl-D-erythritol. 4-(Cytidine 5'-diphospho)-2-C-methyl-D-erythritol + ATP <=> 2-Phospho-4-(cytidine 5'-diphospho)-2-C-methyl-D-erythritol + ADP (R05634, EC 2.7.1.148). Catalysed by 4-diphosphocytidyl-2-C-methyl-D-erythritol kinase: MCB1EB_0722.
5. 2-Phospho-4-(cytidine 5'-diphospho)-2-C-methyl-D-erythritol <=> 2-C-Methyl-D-erythritol 2,4-cyclodiphosphate. 2-Phospho-4-(cytidine 5'-diphospho)-2-C-methyl-D-erythritol <=> 2-C-Methyl-D-erythritol 2,4-cyclodiphosphate + CMP (R05637, EC 4.6.1.12). Catalysed by 2-C-methyl-D-erythritol 2,4-cyclodiphosphate synthase: MCB1EB_0902.
6. 2-C-Methyl-D-erythritol 2,4-cyclodiphosphate <=> 1-Hydroxy-2-methyl-2-butenyl 4-diphosphate. 2-C-Methyl-D-erythritol 2,4-cyclodiphosphate + 2 Reduced ferredoxin <=> 1-Hydroxy-2-methyl-2-butenyl 4-diphosphate + H2O + 2 Oxidized ferredoxin (R08689, EC 1.17.7.1). Catalysed by (E)-4-hydroxy-3-methylbut-2-enyl-diphosphate synthase: MCB1EB_0733. Alternatively: 1-Hydroxy-2-methyl-2-butenyl 4-diphosphate + H2O + Oxidized flavodoxin <=> 2-C-Methyl-D-erythritol 2,4-cyclodiphosphate + Reduced flavodoxin (R10859, EC 1.17.7.3). Catalysed by (E)-4-hydroxy-3-methylbut-2-enyl-diphosphate synthase: MCB1EB_0733.
7. 1-Hydroxy-2-methyl-2-butenyl 4-diphosphate <=> Isopentenyl diphosphate. 1-Hydroxy-2-methyl-2-butenyl 4-diphosphate + 2 Reduced ferredoxin + 2 H+ <=> Isopentenyl diphosphate + 2 Oxidized ferredoxin + H2O (R05884, EC 1.17.7.4). Catalysed by 4-hydroxy-3-methylbut-2-en-1-yl diphosphate reductase: MCB1EB_2094.
8. Isopentenyl diphosphate <=> Dimethylallyl diphosphate. Reaction R01123. No gene is listed for this step.

Gluconeogenesis, oxaloacetate => fructose-6P (module M00003, partly present)
1. Oxaloacetate <=> Phosphoenolpyruvate. Reaction R00431 or R00726 or R00341. No gene is listed for this step.
2. Phosphoenolpyruvate <=> 2-Phospho-D-glycerate. 2-Phospho-D-glycerate <=> Phosphoenolpyruvate + H2O (R00658, EC 4.2.1.11). Catalysed by enolase 1/2/3: MCB1EB_1662.
3. 2-Phospho-D-glycerate <=> 3-Phospho-D-glycerate (R01518, EC 5.4.2.11). Catalysed by 2,3-bisphosphoglycerate-dependent phosphoglycerate mutase: MCB1EB_2140.
4. 3-Phospho-D-glycerate <=> 3-Phospho-D-glyceroyl phosphate. Reaction R01512 (MCB1EB_1970), as in step 2 of module M00165.
5. 3-Phospho-D-glyceroyl phosphate <=> D-Glyceraldehyde 3-phosphate. Reaction R01061 (MCB1EB_2008), as in step 3 of module M00165.
6. D-Glyceraldehyde 3-phosphate <=> Glycerone phosphate. Reaction R01015 (MCB1EB_1694), as in step 4 of module M00165.
7. Glycerone phosphate + D-Glyceraldehyde 3-phosphate <=> D-Fructose 1,6-bisphosphate. Reaction R01068 (MCB1EB_1969), as in step 5 of module M00165.
8. D-Fructose 1,6-bisphosphate <=> D-Fructose 6-phosphate. Reaction R00762 (MCB1EB_0695), as in step 6 of module M00165.

Pentose phosphate pathway (Pentose phosphate cycle) (module M00004, partly present)
1. beta-D-Glucose 6-phosphate <=> D-Glucono-1,5-lactone 6-phosphate. Reaction R02736 or R10907. No gene is listed for this step.
2. D-Glucono-1,5-lactone 6-phosphate <=> 6-Phospho-D-gluconate. Reaction R02035. No gene is listed for this step.
3. 6-Phospho-D-gluconate <=> D-Ribulose 5-phosphate. Reaction R01528 or R10221. No gene is listed for this step.
4. D-Ribulose 5-phosphate <=> D-Xylulose 5-phosphate. Reaction R01529 (MCB1EB_0350), as in step 4 of module M00007.
5. From the product of step 3: D-Ribulose 5-phosphate <=> D-Ribose 5-phosphate. Reaction R01056 (MCB1EB_1405), as in step 5 of module M00007.
6. D-Ribose 5-phosphate + D-Xylulose 5-phosphate <=> Sedoheptulose 7-phosphate + D-Glyceraldehyde 3-phosphate. Reaction R01641 (MCB1EB_2009), as in step 3 of module M00007.
7. Sedoheptulose 7-phosphate + D-Glyceraldehyde 3-phosphate <=> D-Erythrose 4-phosphate + D-Fructose 6-phosphate. Reaction R08575 (MCB1EB_0504, MCB1EB_0992), as in step 2 of module M00007.
8. D-Erythrose 4-phosphate + D-Xylulose 5-phosphate <=> D-Fructose 6-phosphate + D-Glyceraldehyde 3-phosphate. Reaction R01067 (MCB1EB_2009), as in step 1 of module M00007.
9. D-Fructose 6-phosphate <=> alpha-D-Glucose 6-phosphate. alpha-D-Glucose 6-phosphate <=> D-Fructose 6-phosphate (R13199, EC 5.3.1.9). Catalysed by glucose-6-phosphate isomerase: MCB1EB_1257; glucose/mannose-6-phosphate isomerase: MCB1EB_0917.
10. alpha-D-Glucose 6-phosphate <=> beta-D-Glucose 6-phosphate (R02739, EC 5.3.1.9). Catalysed by glucose-6-phosphate isomerase: MCB1EB_1257; glucose/mannose-6-phosphate isomerase: MCB1EB_0917.

De novo pyrimidine biosynthesis, glutamine (+ PRPP) => UMP (module M00051, partly present)
1. L-Glutamine <=> Carbamoyl phosphate. 2 ATP + L-Glutamine + HCO3- + H2O <=> 2 ADP + Orthophosphate + L-Glutamate + Carbamoyl phosphate (R00575, EC 6.3.5.5). Catalysed by carbamoyl-phosphate synthase large subunit: MCB1EB_2073; carbamoyl-phosphate synthase small subunit: MCB1EB_2074.
2. Carbamoyl phosphate <=> N-Carbamoyl-L-aspartate. Carbamoyl phosphate + L-Aspartate <=> Orthophosphate + N-Carbamoyl-L-aspartate (R01397, EC 2.1.3.2). Catalysed by aspartate carbamoyltransferase catalytic subunit: MCB1EB_0520.
3. N-Carbamoyl-L-aspartate <=> (S)-Dihydroorotate. (S)-Dihydroorotate + H2O <=> N-Carbamoyl-L-aspartate (R01993, EC 3.5.2.3). Catalysed by dihydroorotase: MCB1EB_0521, MCB1EB_2089.
4. (S)-Dihydroorotate <=> Orotate. (S)-Dihydroorotate + Quinone <=> Orotate + Hydroquinone (R01868, EC 1.3.5.2). Catalysed by dihydroorotate dehydrogenase: MCB1EB_0170.
5. Orotate + 5-Phospho-alpha-D-ribose 1-diphosphate <=> Orotidine 5'-phosphate. Orotidine 5'-phosphate + Diphosphate <=> Orotate + 5-Phospho-alpha-D-ribose 1-diphosphate (R01870, EC 2.4.2.10). Catalysed by orotate phosphoribosyltransferase: MCB1EB_0092.
6. Orotidine 5'-phosphate <=> UMP. Orotidine 5'-phosphate <=> UMP + CO2 (R00965, EC 4.1.1.23). Catalysed by orotidine-5'-phosphate decarboxylase: MCB1EB_0475.

Thiamine biosynthesis, prokaryotes, AIR (+ DXP/glycine) => TMP/TPP (module M00895, partly present)
1. Sulfur-carrier protein <=> Adenylyl-[sulfur-carrier protein]. Reaction R07459. No gene is listed for this step.
2. Adenylyl-[sulfur-carrier protein] <=> Thiocarboxy-[sulfur-carrier protein]. Reaction R07461. No gene is listed for this step.
3. New starting compound: Glycine <=> Iminoglycine. Glycine + Oxygen <=> Iminoglycine + Hydrogen peroxide (R07463, EC 1.4.3.19). Catalysed by glycine oxidase: MCB1EB_0996.
4. 1-Deoxy-D-xylulose 5-phosphate + Iminoglycine + Thiocarboxy-[sulfur-carrier protein] <=> 2-[(2R,5Z)-2-Carboxy-4-methylthiazol-5(2H)-ylidene]ethyl phosphate. 1-Deoxy-D-xylulose 5-phosphate + Iminoglycine + Thiocarboxy-[sulfur-carrier protein] <=> 2-[(2R,5Z)-2-Carboxy-4-methylthiazol-5(2H)-ylidene]ethyl phosphate + Sulfur-carrier protein + 2 H2O (R10247, EC 2.8.1.10). Catalysed by thiazole synthase: MCB1EB_0994.
5. 2-[(2R,5Z)-2-Carboxy-4-methylthiazol-5(2H)-ylidene]ethyl phosphate <=> 2-(2-Carboxy-4-methylthiazol-5-yl)ethyl phosphate. Reaction R09977. No gene is listed for this step.
6. New starting compound: Aminoimidazole ribotide <=> 4-Amino-2-methyl-5-(phosphooxymethyl)pyrimidine. Aminoimidazole ribotide + S-Adenosyl-L-methionine <=> 4-Amino-2-methyl-5-(phosphooxymethyl)pyrimidine + 5'-Deoxyadenosine + L-Methionine + Formate + CO (R03472, EC 4.1.99.17). Catalysed by phosphomethylpyrimidine synthase: MCB1EB_1394.
7. 4-Amino-2-methyl-5-(phosphooxymethyl)pyrimidine <=> 4-Amino-5-hydroxymethyl-2-methylpyrimidine diphosphate. ATP + 4-Amino-2-methyl-5-(phosphooxymethyl)pyrimidine <=> ADP + 4-Amino-5-hydroxymethyl-2-methylpyrimidine diphosphate (R04509, EC 2.7.4.7). Catalysed by hydroxymethylpyrimidine/phosphomethylpyrimidine kinase: MCB1EB_0948.
8. 4-Amino-5-hydroxymethyl-2-methylpyrimidine diphosphate + 2-(2-Carboxy-4-methylthiazol-5-yl)ethyl phosphate <=> Thiamin monophosphate. 4-Amino-5-hydroxymethyl-2-methylpyrimidine diphosphate + 2-(2-Carboxy-4-methylthiazol-5-yl)ethyl phosphate <=> Thiamin monophosphate + Diphosphate + CO2 (R10712, EC 2.5.1.3). Catalysed by thiamine-phosphate pyrophosphorylase: MCB1EB_0993.
9. Thiamin monophosphate <=> Thiamin diphosphate. ATP + Thiamin monophosphate <=> ADP + Thiamin diphosphate (R00617, EC 2.7.4.16). Catalysed by thiamine-monophosphate kinase: MCB1EB_0139.

Pyridoxal phosphate biosynthesis, erythrose-4P => pyridoxal-P (module M00124, partly present)
1. D-Erythrose 4-phosphate <=> 4-Phospho-D-erythronate. Reaction R01825. No gene is listed for this step.
2. 4-Phospho-D-erythronate <=> 2-Oxo-3-hydroxy-4-phosphobutanoate. Reaction R04210. No gene is listed for this step.
3. 2-Oxo-3-hydroxy-4-phosphobutanoate <=> O-Phospho-4-hydroxy-L-threonine. O-Phospho-4-hydroxy-L-threonine + 2-Oxoglutarate <=> 2-Oxo-3-hydroxy-4-phosphobutanoate + L-Glutamate (R05085, EC 2.6.1.52). Catalysed by phosphoserine aminotransferase: MCB1EB_1763.
4. O-Phospho-4-hydroxy-L-threonine <=> 2-Amino-3-oxo-4-phosphonooxybutyrate. O-Phospho-4-hydroxy-L-threonine + NAD+ <=> 2-Amino-3-oxo-4-phosphonooxybutyrate + NADH + H+ (R05681, EC 1.1.1.262). Catalysed by 4-hydroxythreonine-4-phosphate dehydrogenase: MCB1EB_1934.
5. 2-Amino-3-oxo-4-phosphonooxybutyrate <=> 3-Amino-2-oxopropyl phosphate. 2-Amino-3-oxo-4-phosphonooxybutyrate <=> 3-Amino-2-oxopropyl phosphate + CO2 (R07406, EC 1.1.1.262). Catalysed by 4-hydroxythreonine-4-phosphate dehydrogenase: MCB1EB_1934.
6. 3-Amino-2-oxopropyl phosphate <=> Pyridoxine phosphate. 3-Amino-2-oxopropyl phosphate + 1-Deoxy-D-xylulose 5-phosphate <=> Pyridoxine phosphate + Orthophosphate + 2 H2O (R05838, EC 2.6.99.2). Catalysed by pyridoxine 5-phosphate synthase: MCB1EB_0654.
7. Pyridoxine phosphate <=> Pyridoxal phosphate. Pyridoxine phosphate + Oxygen <=> Hydrogen peroxide + Pyridoxal phosphate (R00278, EC 1.4.3.5). Catalysed by pyridoxamine 5'-phosphate oxidase: MCB1EB_0565.

Pantothenate biosynthesis, valine/L-aspartate => pantothenate (module M00119, partly present)
1. L-Valine <=> 3-Methyl-2-oxobutanoic acid. Reaction R01214 (MCB1EB_1971), as in step 5 of module M00019.
2. 3-Methyl-2-oxobutanoic acid <=> 2-Dehydropantoate. 5,10-Methylenetetrahydrofolate + 3-Methyl-2-oxobutanoic acid + H2O <=> Tetrahydrofolate + 2-Dehydropantoate (R01226, EC 2.1.2.11). Catalysed by 3-methyl-2-oxobutanoate hydroxymethyltransferase: MCB1EB_2176.
3. 2-Dehydropantoate <=> (R)-Pantoate. Reaction R02472. No gene is listed for this step.
4. New starting compound: L-Aspartate <=> beta-Alanine. L-Aspartate <=> beta-Alanine + CO2 (R00489, EC 4.1.1.11). Catalysed by aspartate 1-decarboxylase: MCB1EB_1155.
5. (R)-Pantoate + beta-Alanine <=> Pantothenate. ATP + (R)-Pantoate + beta-Alanine <=> AMP + Diphosphate + Pantothenate (R02473, EC 6.3.2.1). Catalysed by pantoate--beta-alanine ligase: MCB1EB_1154.

Adenine ribonucleotide degradation, AMP => Urate (module M00958, partly present)
1. AMP <=> IMP. Reaction R00181. No gene is listed for this step.
2. IMP <=> Inosine. IMP + H2O <=> Inosine + Orthophosphate (R01126, EC 3.1.3.5). Catalysed by 5'/3'-nucleotidase: MCB1EB_0506.
3. From the substrate of step 1: AMP <=> Adenosine. AMP + H2O <=> Adenosine + Orthophosphate (R00183, EC 3.1.3.5). Catalysed by 5'/3'-nucleotidase: MCB1EB_0506.
4. Adenosine <=> Inosine. Adenosine + H2O <=> Inosine + Ammonia (R01560, EC 3.5.4.4). Catalysed by purine-nucleoside/S-methyl-5'-thioadenosine phosphorylase / adenosine deaminase: MCB1EB_1408.
5. Inosine <=> Hypoxanthine. Inosine + Orthophosphate <=> Hypoxanthine + alpha-D-Ribose 1-phosphate (R01863, EC 2.4.2.1). Catalysed by purine-nucleoside/S-methyl-5'-thioadenosine phosphorylase / adenosine deaminase: MCB1EB_1408.
6. Hypoxanthine <=> Xanthine. Reaction R01768 or R01769. No gene is listed for this step.
7. Xanthine <=> Urate. Reaction R02103 or R02107. No gene is listed for this step.

C1-unit interconversion, prokaryotes (module M00140, partly present)
1. Tetrahydrofolate <=> 5,10-Methylenetetrahydrofolate. 5,10-Methylenetetrahydrofolate + Glycine + H2O <=> Tetrahydrofolate + L-Serine (R00945, EC 2.1.2.1). Catalysed by glycine hydroxymethyltransferase: MCB1EB_1789.
2. 5,10-Methylenetetrahydrofolate <=> 5,10-Methenyltetrahydrofolate. 5,10-Methylenetetrahydrofolate + NADP+ <=> 5,10-Methenyltetrahydrofolate + NADPH (R01220, EC 1.5.1.5). Catalysed by methylenetetrahydrofolate dehydrogenase (NADP+) / methenyltetrahydrofolate cyclohydrolase: MCB1EB_1177.
